Path2Models BMID000000141942: Streptomycin biosynthesis
Organism: Xanthomonas campestris pv. campestris (strain 8004)
7 reactions and 15 genes.
The model assigns no subsystems; reactions are grouped by the KEGG pathway of their KEGG reaction, so a group may be only a fragment of its pathway. Arrows are two-way because the pipeline did not curate directions.

reaction | equation | compartment | EC | gene rule | PMID
MNXR2720_i: ATP:D-glucose 6-phosphotransferase | H(+) + beta-D-glucose 6-phosphate(2-) + ADP <-> ATP + D-glucopyranose | intracellular | 2.7.1.1, 2.7.1.2 | XC_1166 or XC_1223 or XC_1976 | -
MNXR3546_i: 1D-myo-Inositol 3-phosphate phosphohydrolase | H2O + 1D-myo-inositol 3-phosphate(2-) <-> myo-inositol + phosphate | intracellular | 3.1.3.25 | XC_1838 | -
MNXR19172_i: dTDP-6-deoxy-L-talose:NADP+ 4-oxidoreductase | H(+) + dTDP-4-dehydro-6-deoxy-L-mannose(2-) + NADPH <-> NADP(+) + dTDP-6-deoxy-beta-L-mannose | intracellular | 1.1.1.133, 1.1.1.134 | XC_3610 or MetaCyc_GCQG_3635_MONOMER | -
MNXR20325_i: dTDP-4-dehydro-6-deoxy-D-glucose 3,5-epimerase | dTDP-4-dehydro-6-deoxy-L-mannose(2-) <-> dTDP-4-dehydro-6-deoxy-alpha-D-glucose | intracellular | 5.1.3.13 | XC_2171 or XC_3611 or MetaCyc_GCQG_3636_MONOMER | -
MNXR5009_i: dTDPglucose 4,6-hydro-lyase | H2O + dTDP-4-dehydro-6-deoxy-alpha-D-glucose <-> dTDP-alpha-D-glucose | intracellular | 4.2.1.46 | XC_3613 or MetaCyc_GCQG_3638_MONOMER | -
MNXR31449_i: dTTP:alpha-D-glucose-1-phosphate thymidylyltransferase | H(+) + diphosphate(3-) + dTDP-alpha-D-glucose <-> H(+) + dTTP(3-) + alpha-D-glucose 1-phosphate(2-) | intracellular | 2.7.7.24, 2.7.7.33 | XC_3612 or MetaCyc_GCQG_3637_MONOMER | -
MNXR53829_i: alpha-D-Glucose 1-phosphate 1,6-phosphomutase | beta-D-glucose 6-phosphate(2-) <-> alpha-D-glucose 1-phosphate(2-) | intracellular | 5.4.2.2, 5.4.2.5 | XC_3608 or XC_3941 | -

Genes: XC_1166, XC_1223, XC_1976, XC_1838, XC_3610, MetaCyc_GCQG_3635_MONOMER, XC_2171, XC_3611, MetaCyc_GCQG_3636_MONOMER, XC_3613, MetaCyc_GCQG_3638_MONOMER, XC_3612, MetaCyc_GCQG_3637_MONOMER, XC_3608, XC_3941